Selenocompound metabolism in Bacteroides clarus (metagenomic species pangenome msp_0063)
Subsystem of Gut microbiome atlas model msp_0063, a genome-scale metabolic model of Bacteroides clarus (metagenomic species pangenome msp_0063). It holds 3 reactions.
The model file names no subsystems; reactions are grouped by the subsystem or pathway that their identifiers have in BiGG, VMH, KEGG or MetaCyc, so a group may be only a fragment of its pathway.

1. ATP:sulfate adenylyltransferase, EC 2.7.7.4
   ATP + Selenate <=> PPi + Adenylylselenate  (cytosol)

2. Selenocystathionine L-homocysteine-lyase (deaminating), EC 4.4.1.8
   H2O + Selenocystathionine => NH3 + Pyruvate + Selenohomocysteine  (cytosol)

3. Hydrogen selenide:NADP+ oxidoreductase, EC 1.8.1.-
   3 NADPH + 3 H+ + Selenite => 3 H2O + 3 NADP + Selenide  (cytosol)